Model Exported from COBRA Toolbox (jensenlab/BacterAI): Fructose and mannose metabolism
Organism: an organism or community that the file does not name
3 reactions and 3 genes.
The model file names no subsystems; reactions are grouped by the subsystem or pathway that their identifiers have in BiGG, VMH, KEGG or MetaCyc, so a group may be only a fragment of its pathway.

reaction | equation | compartment | EC | gene rule | PMID
R02071: ATP:D-fructose-1-phosphate 6-phosphotransferase | ATP + D-fructose-1-phosphate → ADP + H+ + D-fructose-1,6-bisphosphate | cytosol | 2.7.1.56 | SGO_1112 | -
R00879: beta-D-Fructan fructohydrolase | H2O + Fructan → 2 D-Fructose | cytosol | 3.2.1.80 | SGO_0385 | -
R01811: D-Mannitol:NAD+ 2-oxidoreductase | N-Acetylneuraminate ⇌ Pyruvate + N-Acetyl-D-mannosamine | cytosol | 4.1.3.3 | SGO_0124 | -

Genes: SGO_1112, SGO_0385, SGO_0124